aromatic biogenic amine degradation (bacteria) in an organism or community that the file does not name
Subsystem of Pelethenecus_faecipullorum_corn_gapFilled_adapted (ParkinsonLab/Chicken_microbiome), a genome-scale metabolic model of an organism or community that the file does not name. It holds 43 reactions and 2 genes.

reaction | equation | compartment | EC | gene rule | PMID
rxn00196_c0: 2,5-dioxopentanoate:NADP+ 5-oxidoreductase | H2O + NADP + 2,5-Dioxopentanoate <-> 2 H+ + 2-Oxoglutarate + NADPH | cytosol | 1.2.1.3, 1.1.1.70 | k141_62_6360_7634 | -
rxn00506_c0: Acetaldehyde:NAD+ oxidoreductase | H2O + NAD + Acetaldehyde -> 2 H+ + NADH + Acetate | cytosol | 1.2.1.3, 1.1.1.70 | k141_62_6360_7634 | -
rxn00653_c0: 3-aminopropanal:NAD+ oxidoreductase | 2 H+ + NADH + beta-Alanine <-> H2O + NAD + 3-Aminopropanal | cytosol | 1.2.1.3, 1.1.1.70 | k141_62_6360_7634 | -
rxn01286_c0: D-Glyceraldehyde:NAD+ oxidoreductase | H2O + NAD + D-Glyceraldehyde -> 2 H+ + NADH + Glycerate | cytosol | 1.2.1.3, 1.1.1.70 | k141_62_6360_7634 | -
rxn01459_c0: 4-Aminobutyraldehyde:NAD+ oxidoreductase | H2O + NADP + 4-Aminobutanal -> 2 H+ + NADPH + GABA | cytosol | 1.2.1.3, 1.1.1.70 | k141_62_6360_7634 | -
rxn01564_c0: Tryptamine:oxygen oxidoreductase(deaminating)(flavin-containing) | H2O + O2 + Tryptamine -> NH3 + H2O2 + Indoleacetaldehyde | cytosol | 1.4.3.21, 1.4.3.4, 1.4.3.9 | k141_80_7426_8517 | -
rxn01937_c0: Indole-3-acetaldehyde:NAD+ oxidoreductase | H2O + NAD + Indoleacetaldehyde <-> 2 H+ + NADH + Indoleacetate | cytosol | 1.2.1.3, 1.1.1.70 | k141_62_6360_7634 | -
rxn01715_c0: Tyramine:oxygen oxidoreductase(deaminating)(flavin-containing) | H2O + O2 + Tyramine -> NH3 + H2O2 + 4-Hydroxyphenylacetaldehyde | cytosol | 1.4.3.21, 1.4.3.4, 1.4.3.9 | k141_80_7426_8517 | -
rxn01833_c0: Aminoacetone:oxygen oxidoreductase(deaminating)(flavin-containing) | H2O + O2 + Aminoacetone -> NH3 + H2O2 + 2-Oxopropanal | cytosol | 1.4.3.21, 1.4.3.4, 1.4.3.9 | k141_80_7426_8517 | -
rxn38862_c0: ALDEHYDE DEHYDROGENASE | H2O + NAD + 2-Oxopropanal -> 2 H+ + Pyruvate + NADH | cytosol | 1.2.1.3, 1.1.1.70 | k141_62_6360_7634 | -
rxn01836_c0: 4-[(1R)-2-Amino-1-hydroxyethyl]-1,2-benzenediol:oxygen oxidoreductase(deaminating)(flavin-containing) | H2O + O2 + Arterenol -> NH3 + H2O2 + 3,4-Dihydroxymandelaldehyde | cytosol | 1.4.3.21, 1.4.3.4, 1.4.3.9 | k141_80_7426_8517 | -
rxn03335_c0: 3,4-Dihydroxymandelaldehyde:NAD+ oxidoreductase | H2O + NAD + 3,4-Dihydroxymandelaldehyde <-> 2 H+ + NADH + Dihydroxymandelic acid | cytosol | 1.2.1.3, 1.1.1.70 | k141_62_6360_7634 | -
rxn01851_c0: 4-aminobutanal:NAD+ 1-oxidoreductase | H2O + NAD + 4-Aminobutanal -> 2 H+ + NADH + GABA | cytosol | 1.2.1.3, 1.1.1.70 | k141_62_6360_7634 | -
rxn01903_c0: Phenethylamine:oxygen oxidoreductase (deaminating) | H2O + O2 + Phenethylamine -> NH3 + H2O2 + alpha-Tolualdehyde | cytosol | 1.4.3.21, 1.4.3.4, 1.4.3.9 | k141_80_7426_8517 | -
rxn02081_c0: 5-Hydroxytryptamine:oxygen oxidoreductase(deaminating)(flavin-containing) | H2O + O2 + Serotonin -> NH3 + H2O2 + 5-Hydroxyindoleacetaldehyde | cytosol | 1.4.3.21, 1.4.3.4, 1.4.3.9 | k141_80_7426_8517 | -
rxn03354_c0: 5-Hydroxyindoleacetaldehyde:NAD+ oxidoreductase | H2O + NAD + 5-Hydroxyindoleacetaldehyde <-> 2 H+ + NADH + 5-Hydroxyindoleacetate | cytosol | 1.2.1.3, 1.1.1.70 | k141_62_6360_7634 | -
rxn02087_c0: 4-[(1R)-1-Hydroxy-2-(methylamino)ethyl]-1,2-benzenediol:oxygen oxidoreductase(deaminating)(flavin-containing) | H2O + O2 + L-Adrenaline -> H2O2 + Methanamine + 3,4-Dihydroxymandelaldehyde | cytosol | 1.4.3.21, 1.4.3.4, 1.4.3.9 | k141_80_7426_8517 | -
rxn02106_c0: 2-Propyn-1-al:NAD+ oxidoreductase | H2O + NAD + 2-Propyn-1-al <-> 2 H+ + NADH + Propynoate | cytosol | 1.2.1.3, 1.1.1.70 | k141_62_6360_7634 | -
rxn02122_c0: D-Glucuronolactone:NAD+ oxidoreductase | 2 H2O + NAD + Glucurone -> 3 H+ + NADH + D-Glucarate | cytosol | 1.2.1.3, 1.1.1.70 | k141_62_6360_7634 | -
rxn02350_c0: 4-Trimethylammoniobutanal:NAD+ 1-oxidoreductase | H2O + NAD + 4-Trimethylammoniobutanal <-> 2 H+ + NADH + gamma-butyrobetaine | cytosol | 1.2.1.3, 1.1.1.70 | k141_62_6360_7634 | -
rxn02729_c0: (S)-Methylmalonate semialdehyde:NAD+ oxidoreductase | H2O + NAD + 3-Oxo-2-methylpropanoate <-> 2 H+ + NADH + Methylmalonate | cytosol | 1.2.1.3, 1.1.1.70 | k141_62_6360_7634 | -
rxn02826_c0: N-Acetylputrescine:oxygen oxidoreductase(deaminating)(flavin-containing) | H2O + O2 + N-Acetylputrescine -> NH3 + H2O2 + N4-Acetylaminobutanal | cytosol | 1.4.3.21, 1.4.3.4, 1.4.3.9 | k141_80_7426_8517 | -
rxn03423_c0: N4-Acetylaminobutanal:NAD+ oxidoreductase | H2O + NAD + N4-Acetylaminobutanal <-> 2 H+ + NADH + 4-Acetamidobutanoate | cytosol | 1.2.1.3, 1.1.1.70 | k141_62_6360_7634 | -
rxn02853_c0: Imidazole acetaldehyde:NAD+ oxidoreductase | H2O + NAD + Imidazole acetaldehyde <-> 2 H+ + NADH + 4-Imidazoleacetate | cytosol | 1.2.1.3, 1.1.1.70 | k141_62_6360_7634 | -
rxn02993_c0: 4-(2-Aminoethyl)-1,2-benzenediol:oxygen oxidoreductase(deaminating)(flavin-containing) | H2O + O2 + Dopamine -> NH3 + H2O2 + Protocatechuatealdehyde | cytosol | 1.4.3.21, 1.4.3.4, 1.4.3.9 | k141_80_7426_8517 | -
rxn02364_c0: 3,4-Dihydroxyphenylacetaldehyde:NAD+ oxidoreductase | H2O + NAD + Protocatechuatealdehyde <-> 2 H+ + NADH + Homoprotocatechuate | cytosol | 1.2.1.3, 1.1.1.70 | k141_62_6360_7634 | -
rxn03106_c0: 3alpha,7alpha-Dihydroxy-5beta-cholestan-26-al:NAD+ oxidoreductase | H2O + NAD + 3alpha,7alpha-Dihydroxy-5beta-cholestan-26-al <-> 2 H+ + NADH + 3alpha,7alpha-Dihydroxy-5beta-cholestanate | cytosol | 1.2.1.3, 1.1.1.70 | k141_62_6360_7634 | -
rxn03195_c0: N-Methylhistamine:oxygen oxidoreductase (deaminating) (copper-containing) | H2O + O2 + 3-Methylhistamine -> NH3 + H2O2 + Methylimidazoleacetaldehyde | cytosol | 1.4.3.21, 1.4.3.4, 1.4.3.9 | k141_80_7426_8517 | -
rxn03342_c0: 3-Methoxytyramine:oxygen oxidoreductase (deaminating) (copper-containing) | H2O + O2 + 3-Methoxytyramine -> NH3 + H2O2 + 3-Methoxy-4-hydroxyphenylacetaldehyde | cytosol | 1.4.3.21, 1.4.3.4, 1.4.3.9 | k141_80_7426_8517 | -
rxn03345_c0: L-Normetanephrine:oxygen oxidoreductase (deaminating) (copper-containing) | H2O + O2 + L-Normetanephrine -> NH3 + H2O2 + 3-Methoxy-4-hydroxyphenylglycolaldehyde | cytosol | 1.4.3.21, 1.4.3.4, 1.4.3.9 | k141_80_7426_8517 | -
rxn03343_c0: 3-Methoxy-4-hydroxyphenylglycolaldehyde:NAD+ oxidoreductase | H2O + NAD + 3-Methoxy-4-hydroxyphenylglycolaldehyde <-> 2 H+ + NADH + Vanillylmandelic acid | cytosol | 1.2.1.3, 1.1.1.70 | k141_62_6360_7634 | -
rxn03346_c0: L-Metanephrine:oxygen oxidoreductase (deaminating) (flavin-containing) | H2O + O2 + L-Metanephrine -> H2O2 + Methanamine + 3-Methoxy-4-hydroxyphenylglycolaldehyde | cytosol | 1.4.3.21, 1.4.3.4, 1.4.3.9 | k141_80_7426_8517 | -
rxn03358_c0: 3-Hydroxykynurenamine:oxygen oxidoreductase(deaminating)(flavin-containing) | O2 + 3-Hydroxykynurenamine -> NH3 + H2O2 + Quinoline-4,8-diol | cytosol | 1.4.3.21, 1.4.3.4, 1.4.3.9 | k141_80_7426_8517 | -
rxn03359_c0: 5-Hydroxykynurenamine:oxygen oxidoreductase(deaminating)(flavin-containing) | O2 + 5-Hydroxykynurenamine -> NH3 + H2O2 + Quinoline-4,6-diol | cytosol | 1.4.3.21, 1.4.3.4, 1.4.3.9 | k141_80_7426_8517 | -
rxn03598_c0: Chloroacetaldehyde:NAD+ oxidoreductase | H2O + NAD + 2-Chloroethanal <-> 2 H+ + NADH + Chloroacetic acid | cytosol | 1.2.1.3, 1.1.1.70 | k141_62_6360_7634 | -
rxn04234_c0: Aldehyde:NAD+ oxidoreductase | H2O + NAD + Perillaldehyde <-> 2 H+ + NADH + Perillic acid | cytosol | 1.2.1.3, 1.1.1.70 | k141_62_6360_7634 | -
rxn09975_c0: 1-octanal dehydrogenase (NAD+) | H2O + NAD + octanal <-> 2 H+ + NADH + octanoate | cytosol | 1.2.1.3, 1.1.1.70 | k141_62_6360_7634 | -
rxn19124_c0: fatty aldehyde dehydrogenase | H2O + NAD + 1-Octanal <-> 2 H+ + NADH + octanoate | cytosol | 1.2.1.3, 1.1.1.70 | k141_62_6360_7634 | -
rxn11875_c0: didemethylcitalopram:oxygen oxidoreductase(deaminating)(flavin-containing) | H2O + O2 + Didemethylcitalopram -> NH3 + H2O2 + Citalopram aldehyde | cytosol | 1.4.3.21, 1.4.3.4, 1.4.3.9 | k141_80_7426_8517 | -
rxn12038_c0: Citalopram:oxygen oxidoreductase(deaminating)(flavin-containing) | H2O + O2 + Citalopram -> H2O2 + Citalopram aldehyde + (CH3)2NH | cytosol | 1.4.3.21, 1.4.3.4, 1.4.3.9 | k141_80_7426_8517 | -
rxn12039_c0: Demethylcitalopram:oxygen oxidoreductase(deaminating)(flavin-containing) | H2O + O2 + Demethylcitalopram -> H2O2 + Methanamine + Citalopram aldehyde | cytosol | 1.4.3.21, 1.4.3.4, 1.4.3.9 | k141_80_7426_8517 | -
rxn31363_c0: aldehyde dehydrogenase, putative / antiquitin, putative | H2O + NADP + Acetaldehyde -> 2 H+ + NADPH + Acetate | cytosol | 1.2.1.3, 1.1.1.70 | k141_62_6360_7634 | -
rxn33160_c0: 3-Butyn-1-al:NAD+ oxidoreductase | H2O + NAD + 3-Butyn-1-al <-> 2 H+ + NADH + 3-Butynoate | cytosol | 1.2.1.3, 1.1.1.70 | k141_62_6360_7634 | -

Genes: k141_62_6360_7634, k141_80_7426_8517